Path2Models BMID000000141848: Biosynthesis of type II polyketide products
Organism: Jannaschia sp. (strain CCS1)
1 reaction and 1 gene.
The model assigns no subsystems; reactions are grouped by the KEGG pathway of their KEGG reaction, so a group may be only a fragment of its pathway. Arrows are two-way because the pipeline did not curate directions.

1. FMNH2:NAD+ oxidoreductase, EC 1.5.1.-, 1.5.1.29, 1.5.1.39, 1.5.1.41, 1.5.1.42
   2 H(+) + NADH(2-) + flavin mononucleotide <=> FMNH2 + NAD(+)  (intracellular)
   Genes: MetaCyc_GI1R_1540_MONOMER